Path2Models BMID000000141692: Amino sugar and nucleotide sugar metabolism
Organism: Staphylococcus epidermidis (strain ATCC 12228)
28 reactions and 37 genes.
The model assigns no subsystems; reactions are grouped by the KEGG pathway of their KEGG reaction, so a group may be only a fragment of its pathway. Arrows are two-way because the pipeline did not curate directions.

- H2O + UDP-N-acetyl-alpha-D-glucosamine(2-) <-> H(+) + UDP + N-acetyl-alpha-D-mannosamine in the intracellular. UDP-N-acetyl-D-glucosamine 2-epimerase (EC 3.2.1.-, 3.2.1.183, 5.1.3.14), encoded by SE1708 or MetaCyc_GCDG_1758_MONOMER. KEGG R00414.
- H2O + N-acetyl-D-glucosamine 6-phosphate <-> acetate + 2-ammonio-2-deoxy-D-glucopyranose 6-phosphate(1-) in the intracellular. N-Acetyl-D-glucosamine-6-phosphate amidohydrolase (EC 3.5.1.25), encoded by SE0473 or MetaCyc_GCDG_475_MONOMER. KEGG R02059.
- L-glutamine zwitterion + beta-D-fructofuranose 6-phosphate(2-) <-> 2-ammonio-2-deoxy-D-glucopyranose 6-phosphate(1-) + L-glutamate in the intracellular. L-glutamine:D-fructose-6-phosphate isomerase (deaminating) (EC 2.6.1.16), encoded by SE1751 or SE0340 or SE1789 or MetaCyc_GCDG_1801_MONOMER. KEGG R00768.
- H2O + 2-ammonio-2-deoxy-D-glucopyranose 6-phosphate(1-) <-> NH4(+) + beta-D-fructofuranose 6-phosphate(2-) in the intracellular. D-glucosamine-6-phosphate aminohydrolase (ketol isomerizing) (EC 3.5.99.6), encoded by SE0340 or SE1789 or SE1751 or MetaCyc_GCDG_342_MONOMER. KEGG R00765.
- beta-D-fructofuranose 6-phosphate(2-) <-> alpha-D-glucose 6-phosphate(2-) in the intracellular. alpha-D-Glucose 6-phosphate ketol-isomerase (EC 5.3.1.9), encoded by SE0658 or MetaCyc_GCDG_661_MONOMER. KEGG R02740.
- 2 H(+) + alpha-D-glucose 6-phosphate(2-) + Protein histidine <-> D-glucopyranose + Protein N(pi)-phospho-L-histidine in the intracellular. Protein-N(pai)-phosphohistidine:sugar N(pai)-phosphotransferase (EC 2.7.1.69), encoded by SE1115. KEGG R02738.
- 2 H(+) + N-acetyl-beta-muramate 6-phosphate + Protein histidine <-> N-acetylmuramate + Protein N(pi)-phospho-L-histidine in the intracellular. Protein-N(pai)-phosphohistidine:sugar N(pai)-phosphotransferase (EC 2.7.1.69), encoded by SE1115. KEGG R08559.
- 2 H(+) + 2-ammonio-2-deoxy-D-glucopyranose 6-phosphate(1-) + Protein histidine <-> 2-ammonio-2-deoxy-D-glucopyranose + Protein N(pi)-phospho-L-histidine in the intracellular. Protein-N(pai)-phosphohistidine:sugar N(pai)-phosphotransferase (EC 2.7.1.69), encoded by SE2102. KEGG R02631.
- 2 H(+) + N-acetyl-D-glucosamine 6-phosphate + Protein histidine <-> N-acetyl-D-glucosamine + Protein N(pi)-phospho-L-histidine in the intracellular. Protein-N(pai)-phosphohistidine:sugar N(pai)-phosphotransferase (EC 2.7.1.69), encoded by SE1403. KEGG R05199.
- alpha-D-glucose 6-phosphate(2-) <-> alpha-D-glucose 1-phosphate(2-) in the intracellular. alpha-D-Glucose 1-phosphate 1,6-phosphomutase (EC 5.4.2.10, 5.4.2.2, 5.4.2.5, 5.4.2.6, 5.4.2.8), encoded by SE2042 or MetaCyc_GCDG_2101_MONOMER. KEGG R00959.
- H(+) + diphosphate(3-) + UDP-D-glucose(2-) <-> H(+) + UTP (3-) + alpha-D-glucose 1-phosphate(2-) in the intracellular. UTP:alpha-D-glucose-1-phosphate uridylyltransferase (EC 2.7.7.9), encoded by SE2043 or MetaCyc_GCDG_2102_MONOMER. KEGG R00289.
- alpha-D-galactose 1-phosphate(2-) + UDP-D-glucose(2-) <-> alpha-D-glucose 1-phosphate(2-) + UDP-alpha-D-galactose in the intracellular. UDP-glucose:alpha-D-galactose-1-phosphate uridylyltransferase (EC 2.7.7.12), no gene assigned. KEGG R00955.
- UDP-D-glucose(2-) <-> UDP-alpha-D-galactose in the intracellular. UDP-glucose 4-epimerase (EC 5.1.3.2), encoded by MetaCyc_GCDG_319_MONOMER. KEGG R00291.
- H(+) + diphosphate(3-) + UDP-N-acetyl-alpha-D-glucosamine(2-) <-> H(+) + UTP (3-) + N-acetyl-alpha-D-glucosamine 1-phosphate(2-) in the intracellular. UTP:N-acetyl-alpha-D-glucosamine-1-phosphate uridylyltransferase (EC 2.7.7.23), encoded by SE2284 or MetaCyc_GCDG_1820_MONOMER or MetaCyc_GCDG_2353_MONOMER. KEGG R00416.
- H(+) + CoA + N-acetyl-alpha-D-glucosamine 1-phosphate(2-) <-> acetyl-CoA(4-) + alpha-D-glucosamine 1-phosphate(1-) in the intracellular. Acetyl-CoA:D-glucosamine-1-phosphate N-acetyltransferase (EC 2.3.1.157), encoded by SE2284 or MetaCyc_GCDG_2353_MONOMER. KEGG R05332.
- H(+) + CoA + N-acetyl-D-glucosamine 6-phosphate <-> acetyl-CoA(4-) + 2-ammonio-2-deoxy-D-glucopyranose 6-phosphate(1-) in the intracellular. acetyl-CoA:D-glucosamine-6-phosphate N-acetyltransferase (EC 2.3.1.4), encoded by SE0473. KEGG R02058.
- alpha-D-glucosamine 1-phosphate(1-) <-> 2-ammonio-2-deoxy-D-glucopyranose 6-phosphate(1-) in the intracellular. D-Glucosamine 1-phosphate 1,6-phosphomutase (EC 5.4.2.10, 5.4.2.2), encoded by SE1752 or MetaCyc_GCDG_1802_MONOMER. KEGG R02060.
- H(+) + alpha-D-glucose 6-phosphate(2-) + ADP <-> ATP + alpha-D-glucose in the intracellular. ATP:alpha-D-glucose 6-phosphotransferase (EC 2.7.1.1, 2.7.1.2), encoded by SE1233. KEGG R01786.
- an oligophosphate + alpha-D-glucose <-> an oligophosphate + alpha-D-glucose 6-phosphate(2-) in the intracellular. Polyphosphate:D-glucose 6-phosphotransferase (EC 2.7.1.63), encoded by SE1233. KEGG R02189.
- H(+) + ADP + beta-D-fructofuranose 6-phosphate(2-) <-> beta-D-fructofuranose + ATP in the intracellular. ATP:D-fructose 6-phosphotransferase (EC 2.7.1.1, 2.7.1.4), encoded by SE1639. KEGG R00760, R00867.
- beta-D-fructofuranose 6-phosphate(2-) <-> D-mannopyranose 6-phosphate(2-) in the intracellular. D-mannose-6-phosphate aldose-ketose-isomerase (EC 5.3.1.8), encoded by SE1743 or SE2229 or MetaCyc_GCDG_2288_MONOMER. KEGG R00772, R01819.
- alpha-D-mannose 1-phosphate(2-) <-> D-mannopyranose 6-phosphate(2-) in the intracellular. D-mannose 6-phosphate 1,6-phosphomutase (EC 5.4.2.8), encoded by MetaCyc_GCDG_2101_MONOMER. KEGG R01818.
- UDP-N-acetyl-alpha-D-glucosamine(2-) <-> UDP-N-acetyl-alpha-D-mannosamine in the intracellular. UDP-N-acetyl-D-glucosamine 2-epimerase (EC 5.1.3.14), encoded by SE1708 or MetaCyc_GCDG_1758_MONOMER. KEGG R00420.
- UDP-N-acetyl-alpha-D-glucosamine(2-) + phosphoenolpyruvate <-> UDP-N-acetyl-3-O-(1-carboxylatovinyl)-alpha-D-glucosamine + phosphate in the intracellular. Phosphoenolpyruvate:UDP-N-acetyl-D-glucosamine 1-carboxyvinyl-transferase (EC 2.5.1.7), encoded by SE1698 or SE1722 or MetaCyc_GCDG_1748_MONOMER or MetaCyc_GCDG_1772_MONOMER. KEGG R00660.
- H(+) + NADH(2-) + UDP-N-acetyl-3-O-(1-carboxylatovinyl)-alpha-D-glucosamine <-> UDP-N-acetyl-alpha-D-muramate + NAD(+) in the intracellular. UDP-N-acetylmuramate:NADP+ oxidoreductase (EC 1.1.1.158), encoded by SE0520. KEGG R03191.
- H(+) + UDP-N-acetyl-3-O-(1-carboxylatovinyl)-alpha-D-glucosamine + NADPH <-> NADP(+) + UDP-N-acetyl-alpha-D-muramate in the intracellular. UDP-N-acetylmuramate:NADP+ oxidoreductase (EC 1.1.1.158), encoded by SE0520 or MetaCyc_GCDG_522_MONOMER. KEGG R03192.
- (R)-lactate + N-acetyl-D-glucosamine 6-phosphate <-> N-acetyl-beta-muramate 6-phosphate + H2O in the intracellular. N-acetylmuramate 6-phosphate hydro-lyase (N-acetyl-D-glucosamine 6-phosphate forming) (EC 4.2.1.126), encoded by SE1889 or MetaCyc_GCDG_1948_MONOMER. KEGG R08555.
- H(+) + GTP + alpha-D-mannose 1-phosphate(2-) <-> diphosphate(3-) + GDP-alpha-D-mannose in the intracellular. GTP:alpha-D-mannose-1-phosphate guanylyltransferase (EC 2.7.7.13), no gene assigned. KEGG R00885.